AGORA2 Campylobacter coli 111 3: CoA synthesis
Organism: Campylobacter coli 111 3
12 reactions and 11 genes.

reaction | equation | compartment | EC | gene rule | PMID
ACPS1: acyl-carrier protein synthase | apoprotein + CoA => acyl carrier protein + H+ + adenosine 3,5-bismonophosphate(4-) | cytosol | 2.7.8.7 | CCO1_RS06950 | -
r0578: ATP:Pantothenate 4-Phosphotransferase | ATP + pantetheine <=> ADP + H+ + Pantetheine 4-phosphate | cytosol | 2.7.1.33 | 887280.3.565_9.peg | -
PTPAT: Phosphopantetheine Adenylyltransferase (Ec 2.7.7.3) | ATP + H+ + Pantetheine 4-phosphate => Dephospho-CoA + Diphosphate | cytosol | - | 887280.3.120_15.peg | -
DPCOAK: Dephospho Coenzyme A Kinase | ATP + Dephospho-CoA => ADP + CoA + H+ | cytosol | 2.7.1.24 | 887280.3.754_12.peg | -
2DHPL: 2 dehydropantoate formaldehyde lyase 3 methyl 2 oxobutanoate forming | 2-Dehydropantoate <=> 3-methyl-2-oxobutanoate + formaldehyde | cytosol | - | CCO1_RS00980 | -
MOHMT: 3-methyl-2-oxobutanoate hydroxymethyltransferase | 3-methyl-2-oxobutanoate + H2O + 5,10-Methylenetetrahydrofolate => 2-Dehydropantoate + 5,6,7,8-Tetrahydrofolate | cytosol | 2.1.2.11 | 887280.3.1230.peg | -
DPRr: 2 dehydropantoate 2 reductase | 2-Dehydropantoate + H+ + NADPH <=> NADP+ + (R)-Pantoate | cytosol | 1.1.1.169 | CCO1_RS03095 or ilvC | -
PANTS: pantothenate synthase | beta-alanine + ATP + (R)-Pantoate => AMP + H+ + (R)-Pantothenate + Diphosphate | cytosol | 6.3.2.1 | 887280.3.1229.peg | -
PNTK: Pantothenate Kinase | ATP + (R)-Pantothenate => D-4-Phosphopantothenate + ADP + H+ | cytosol | 2.7.1.33 | 887280.3.565_9.peg | -
PPNCL3: Phosphopantothenate-Cysteine Ligase | D-4-Phosphopantothenate + ATP + L-cysteine => N-((R)-4-Phosphopantothenoyl)-L-cysteine + AMP + H+ + Diphosphate | cytosol | 6.3.2.-, 6.3.2.5 | CCO1_RS07280 | -
PPCDC: Phosphopantothenoylcysteine Decarboxylase | N-((R)-4-Phosphopantothenoyl)-L-cysteine + H+ => CO2 + Pantetheine 4-phosphate | cytosol | 4.1.1.36 | 887280.3.306.peg | -
r0671: (R)-4-Phosphopantothenate:L-Cysteine Ligase Ec:6.3.2.5 | D-4-Phosphopantothenate + CTP + L-cysteine => N-((R)-4-Phosphopantothenoyl)-L-cysteine + CMP + H+ + Diphosphate | cytosol | 6.3.2.5 | 887280.3.306.peg | -